One subsystem of iAF1260 (SergioPachonDotor/OptKnock-Threonine_Prod), a genome-scale metabolic model of an organism or community that the file does not name: 130 reactions.
The model file names no subsystems; reactions are grouped by the subsystem or pathway that their identifiers have in BiGG, VMH, KEGG or MetaCyc, so a group may be only a fragment of its pathway.

- 2',3'-Cyclic UMP + H2O → 3 UMP + H+ in the periplasm. 2',3'-cyclic-nucleotide phosphodiesterase (UMP) (periplasm) (EC 3.1.4.16), no gene assigned.
- 3 UMP + H2O → Phosphate + Uridine in the periplasm. 3'-nucleotidase (UMP) (periplasm) (EC 3.1.3.6), no gene assigned.
- 2',3'-Cyclic CMP + H2O → 3 CMP + H+ in the periplasm. 2',3'-cyclic-nucleotide phosphodiesterase (CMP) (periplasm) (EC 3.1.4.16), no gene assigned.
- 3 CMP + H2O → Cytidine + Phosphate in the periplasm. 3'-nucleotidase (CMP) (periplasm) (EC 3.1.3.6), no gene assigned.
- 2',3'-Cyclic AMP + H2O → 3 AMP + H+ in the periplasm. 2',3'-cyclic-nucleotide phosphodiesterase (AMP) (periplasm) (EC 3.1.4.16), no gene assigned.
- 3 AMP + H2O → Adenosine + Phosphate in the periplasm. 3'-nucleotidase (AMP) (periplasm) (EC 3.1.3.6), no gene assigned.
- 2',3'-Cyclic GMP + H2O → Guanosine 3 phosphate + H+ in the periplasm. 2',3'-cyclic-nucleotide phosphodiesterase (GMP) (periplasm) (EC 3.1.4.16), no gene assigned.
- Guanosine 3 phosphate + H2O → Guanosine + Phosphate in the periplasm. 3'-nucleotidase (GMP) (periplasm) (EC 3.1.3.6), no gene assigned.
- AMP + ATP ⇌ 2 ADP in the cytosol. Adenylate kinase (EC 2.7.4.3), no gene assigned.
- AMP + GTP ⇌ ADP + GDP in the cytosol. Adentylate kinase (GTP) (EC 2.7.4.10, 2.7.4.4), no gene assigned.
- ATP → CAMP + Diphosphate in the cytosol. Adenylate cyclase (EC 4.6.1.1), no gene assigned.
- CAMP + H2O → AMP + H+ in the cytosol. 3',5'-cyclic-nucleotide phosphodiesterase (EC 3.1.4.17, 3.1.4.53), no gene assigned.
- ADPribose + H2O → AMP + 2 H+ + Alpha-D-Ribose 5-phosphate in the cytosol. ADPribose diphosphatase (EC 3.6.1.13), no gene assigned.
- AMP + H2O → Adenine + Alpha-D-Ribose 5-phosphate in the cytosol. AMP nucleosidase (EC 3.2.2.4), no gene assigned.
- Adenine + H2O + H+ → Hypoxanthine + Ammonium in the cytosol. Adenine deaminase (EC 3.5.4.2), no gene assigned.
- H2O + Hypoxanthine + NAD+ → H+ + NADH + Xanthine in the cytosol. Hypoxanthine dehydrogenase (EC 1.17.1.4), no gene assigned.
- Phosphate + Xanthosine ⇌ Alpha-D-Ribose 1-phosphate + Xanthine in the cytosol. Purine-nucleoside phosphorylase (Xanthosine) (EC 2.4.2.-, 2.4.2.1), no gene assigned.
- Adenosine + Phosphate ⇌ Adenine + Alpha-D-Ribose 1-phosphate in the cytosol. Purine-nucleoside phosphorylase (Adenosine) (EC 2.4.2.1), no gene assigned.
- Adenine + 5-Phospho-alpha-D-ribose 1-diphosphate → AMP + Diphosphate in the cytosol. Adenine phosphoribosyltransferase (EC 2.4.2.7, 2.4.2.8), no gene assigned.
- Deoxyadenosine + Phosphate ⇌ 2-Deoxy-D-ribose 1-phosphate + Adenine in the cytosol. Purine-nucleoside phosphorylase (Deoxyadenosine) (EC 2.4.2.1), no gene assigned.
- Deoxyuridine + Phosphate ⇌ 2-Deoxy-D-ribose 1-phosphate + Uracil in the cytosol. Deoxyuridine phosphorylase (EC 2.4.2.1, 2.4.2.2, 2.4.2.3), no gene assigned.
- Deoxyguanosine + Phosphate ⇌ 2-Deoxy-D-ribose 1-phosphate + Guanine in the cytosol. Purine-nucleoside phosphorylase (Deoxyguanosine) (EC 2.4.2.1, 2.4.2.4), no gene assigned.
- Deoxyinosine + Phosphate ⇌ 2-Deoxy-D-ribose 1-phosphate + Hypoxanthine in the cytosol. Purine-nucleoside phosphorylase (Deoxyinosine) (EC 2.4.2.1, 2.4.2.4), no gene assigned.
- Phosphate + Thymidine ⇌ 2-Deoxy-D-ribose 1-phosphate + Thymine in the cytosol. Thymidine phosphorylase (EC 2.4.2.2, 2.4.2.4), no gene assigned.
- Hypoxanthine + 5-Phospho-alpha-D-ribose 1-diphosphate → IMP + Diphosphate in the cytosol. Hypoxanthine phosphoribosyltransferase (Hypoxanthine) (EC 2.4.2.8), no gene assigned.
- H2O + IMP → Inosine + Phosphate in the cytosol. 5'-nucleotidase (IMP) (EC 3.1.3.5, 3.1.3.99), no gene assigned.
- H2O + Inosine → Hypoxanthine + D-Ribose in the cytosol. Inosine hydrolase (EC 3.2.2.1, 3.2.2.2, 3.2.2.8), no gene assigned.
- Inosine + Phosphate ⇌ Hypoxanthine + Alpha-D-Ribose 1-phosphate in the cytosol. Purine-nucleoside phosphorylase (Inosine) (EC 2.4.2.1, 2.4.2.15), no gene assigned.
- Guanosine + Phosphate ⇌ Guanine + Alpha-D-Ribose 1-phosphate in the cytosol. Purine-nucleoside phosphorylase (Guanosine) (EC 2.4.2.1, 2.4.2.15), no gene assigned.
- Guanine + H2O + H+ → Ammonium + Xanthine in the cytosol. Guanine deaminase (EC 3.5.4.3), no gene assigned.
- H2O + NAD+ + Xanthine → H+ + NADH + Urate in the cytosol. Xanthine dehydrogenase (EC 1.17.1.4), no gene assigned.
- 5-Phospho-alpha-D-ribose 1-diphosphate + Xanthine → Diphosphate + Xanthosine 5'-phosphate in the cytosol. Xanthine phosphoribosyltransferase (EC 2.4.2.22, 2.4.2.8), no gene assigned.
- H2O + Xanthosine 5'-phosphate → Phosphate + Xanthosine in the cytosol. 5'-nucleotidase (XMP) (EC 3.1.3.5), no gene assigned.
- H2O + Xanthosine → D-Ribose + Xanthine in the cytosol. Xanthosine hydrolase (EC 3.2.2.1), no gene assigned.
- Guanine + 5-Phospho-alpha-D-ribose 1-diphosphate → GMP + Diphosphate in the cytosol. Guanine phosphoribosyltransferase (EC 2.4.2.22, 2.4.2.7, 2.4.2.8), no gene assigned.
- ATP + GMP ⇌ ADP + GDP in the cytosol. Guanylate kinase (GMP:ATP) (EC 2.7.4.8), no gene assigned.
- GMP + H2O → Guanosine + Phosphate in the cytosol. 5'-nucleotidase (GMP) (EC 3.1.3.5), no gene assigned.
- ATP + Guanosine → ADP + GMP + H+ in the cytosol. Guanosine kinase (EC 2.7.1.73), no gene assigned.
- Phosphate + Uridine ⇌ Alpha-D-Ribose 1-phosphate + Uracil in the cytosol. Pyrimidine-nucleoside phosphorylase (uracil) (EC 2.4.2.2, 2.4.2.3), no gene assigned.
- 5-Phospho-alpha-D-ribose 1-diphosphate + Uracil → Diphosphate + UMP in the cytosol. Uracil phosphoribosyltransferase (EC 2.4.2.9), no gene assigned.
- H2O + UMP → Phosphate + Uridine in the cytosol. 5'-nucleotidase (UMP) (EC 3.1.3.5), no gene assigned.
- GTP + Uridine → GDP + H+ + UMP in the cytosol. Uridine kinase (GTP:Uridine) (EC 2.7.1.48), no gene assigned.
- ATP + UMP ⇌ ADP + UDP in the cytosol. UMP kinase (EC 2.7.4.14, 2.7.4.22, 2.7.4.4), no gene assigned.
- ATP + Inosine → ADP + H+ + IMP in the cytosol. Insosine kinase (EC 2.7.1.73), no gene assigned.
- P1,P4-Bis(5'-adenosyl) tetraphosphate + H2O → 2 ADP + 2 H+ in the cytosol. Ap4A hydrolase (EC 3.6.1.41), no gene assigned.
- P1,P5-Bis(5'-adenosyl) pentaphosphate + H2O → ADP + ATP + 2 H+ in the cytosol. Ap5A hydrolase (EC 3.6.1.61), no gene assigned.
- ATP + H2O + H+ → ITP + Ammonium in the cytosol. ATP amine hydrolysis (spontaneous) (EC 3.5.4.17, 3.5.4.18), no gene assigned.
- AMP + ITP ⇌ ADP + IDP in the cytosol. Adentylate kinase (ITP), no gene assigned.
- H2O + ITP → H+ + IDP + Phosphate in the cytosol. Nucleoside-triphosphatase (ITP) (EC 3.6.1, 3.6.1.5), no gene assigned.
- H2O + ITP → H+ + IMP + Diphosphate in the cytosol. Nucleoside triphosphate pyrophosphorylase (itp) (EC 3.6.1.-, 3.6.1.8, 3.6.1.9), no gene assigned.
- CMP + H2O → Cytosine + Alpha-D-Ribose 5-phosphate in the cytosol. CMP nucleosidase (EC 3.2.2.10), no gene assigned.
- Cytosine + H2O + H+ → Ammonium + Uracil in the cytosol. Cytosine deaminase (EC 3.5.4.1), no gene assigned.
- ATP + CMP ⇌ ADP + CDP in the cytosol. Cytidylate kinase (CMP) (EC 2.7.4.14, 2.7.4.25), no gene assigned.
- ATP + CDP ⇌ ADP + CTP in the cytosol. Nucleoside-diphosphate kinase (ATP:CDP) (EC 2.7.4.6), no gene assigned.
- CTP + H2O → CDP + H+ + Phosphate in the cytosol. Nucleoside-triphosphatase (CTP) (EC 3.6.1.15, 3.6.1.5), no gene assigned.
- CDP + Reduced thioredoxin → DCDP + H2O + Oxidized thioredoxin in the cytosol. Ribonucleoside-diphosphate reductase (CDP) (EC 1.17.4.1), no gene assigned.
- ATP + DCMP ⇌ ADP + DCDP in the cytosol. Cytidylate kinase (dCMP) (EC 2.7.4.13, 2.7.4.14, 2.7.4.25), no gene assigned.
- ATP + DCDP ⇌ ADP + DCTP in the cytosol. Nucleoside-diphosphate kinase (ATP:dCDP) (EC 2.7.4.6), no gene assigned.
- DCTP + H2O + H+ → DUTP + Ammonium in the cytosol. DCTP deaminase (EC 3.5.4.13), no gene assigned.
- DUTP + H2O → DUMP + H+ + Diphosphate in the cytosol. DUTP diphosphatase (EC 3.6.1.-, 3.6.1.23, 3.6.1.9), no gene assigned.
- DUMP + H2O → Deoxyuridine + Phosphate in the cytosol. 5'-nucleotidase (dUMP) (EC 3.1.3.5, 3.1.3.89), no gene assigned.
- ATP + Deoxyuridine → ADP + DUMP + H+ in the cytosol. Deoxyuridine kinase (ATP:Deoxyuridine) (EC 2.7.1.145, 2.7.1.21), no gene assigned.
- DUMP + 5,10-Methylenetetrahydrofolate → 7,8-Dihydrofolate + DTMP in the cytosol. Thymidylate synthase (EC 2.1.1.45), no gene assigned.
- ATP + DTMP ⇌ ADP + DTDP in the cytosol. DTMP kinase (EC 2.7.4.12, 2.7.4.13, 2.7.4.9), no gene assigned.
- ATP + DTDP ⇌ ADP + DTTP in the cytosol. Nucleoside-diphosphate kinase (ATP:dTDP) (EC 2.7.4.6), no gene assigned.
- DTTP + H2O → DTMP + H+ + Diphosphate in the cytosol. Nucleoside triphosphate pyrophosphorylase (dttp) (EC 3.6.1.19, 3.6.1.9), no gene assigned.
- DTMP + H2O → Phosphate + Thymidine in the cytosol. 5'-nucleotidase (dTMP) (EC 3.1.3.35, 3.1.3.5, 3.1.3.89), no gene assigned.
- ATP + Thymidine → ADP + DTMP + H+ in the cytosol. Thymidine kinase (ATP:thymidine) (EC 2.7.1.145, 2.7.1.21), no gene assigned.
- ATP + DUMP ⇌ ADP + DUDP in the cytosol. Uridylate kinase (dUMP) (EC 2.7.4.13, 2.7.4.4, 2.7.4.9), no gene assigned.
- ATP + DUDP ⇌ ADP + DUTP in the cytosol. Nucleoside-diphosphate kinase (ATP:dUDP) (EC 2.7.4.6), no gene assigned.
- DCTP + H2O → DCMP + H+ + Diphosphate in the cytosol. Nucleoside triphosphate pyrophosphorylase (dctp) (EC 3.6.1.12, 3.6.1.65, 3.6.1.9), no gene assigned.
- DCMP + H2O → Deoxycytidine + Phosphate in the cytosol. 5'-nucleotidase (dCMP) (EC 3.1.3.5, 3.1.3.89), no gene assigned.
- Deoxycytidine + H2O + H+ → Deoxyuridine + Ammonium in the cytosol. Deoxycytidine deaminase (EC 3.5.4.5), no gene assigned.
- CDP + Glutaredoxin (reduced) → DCDP + Glutaredoxin (oxidized) + H2O in the cytosol. Ribonucleoside-diphosphate reductase (CDP) (glutaredoxin), no gene assigned.
- CTP + H2O → CMP + H+ + Diphosphate in the cytosol. Nucleoside triphosphate pyrophosphorylase (ctp) (EC 3.6.1.65, 3.6.1.8, 3.6.1.9), no gene assigned.
- CTP + Flavodoxin (reduced) - obsolete → DCTP + Flavodoxin (oxidized) - obsolete + H2O in the cytosol. Ribonucleoside-triphosphate reductase (CTP) (flavodoxin), no gene assigned.
- P1,P4-Bis(5'-guanosyl) tetraphosphate + H2O → 2 GDP + 2 H+ in the cytosol. Gp4G hydrolase, no gene assigned.
- GTP + H2O + H+ → Ammonium + XTP in the cytosol. GTP amine hydrolysis (spontaneous), no gene assigned.
- H2O + XTP → H+ + Phosphate + XDP in the cytosol. Nucleoside-triphosphatase (XTP) (EC 3.6.1), no gene assigned.
- H2O + XTP → H+ + Diphosphate + Xanthosine 5'-phosphate in the cytosol. Nucleoside triphosphate pyrophosphorylase (xtp) (EC 3.6.1.-, 3.6.1.66), no gene assigned.
- ATP + GDP ⇌ ADP + GTP in the cytosol. Nucleoside-diphosphate kinase (ATP:GDP) (EC 2.7.4.6), no gene assigned.
- ATP + UDP ⇌ ADP + UTP in the cytosol. Nucleoside-diphosphate kinase (ATP:UDP) (EC 2.7.4.6), no gene assigned.
- H2O + UTP → H+ + Diphosphate + UMP in the cytosol. Nucleoside triphosphate pyrophosphorylase (utp) (EC 3.6.1.8, 3.6.1.9), no gene assigned.
- Flavodoxin (reduced) - obsolete + UTP → DUTP + Flavodoxin (oxidized) - obsolete + H2O in the cytosol. Ribonucleoside-triphosphate reductase (UTP) (flavodoxin), no gene assigned.
- ATP + H+ + Nicotinate D-ribonucleotide ⇌ Deamino-NAD+ + Diphosphate in the cytosol. Nicotinate-nucleotide adenylyltransferase (EC 2.7.7.1, 2.7.7.18), no gene assigned.
- H2O + Xanthosine 5'-phosphate → Phosphate + Xanthosine in the periplasm. 5'-nucleotidase (XMP) (EC 3.1.3.5), no gene assigned.
- H2O + IMP → Inosine + Phosphate in the periplasm. 5'-nucleotidase (IMP) (EC 3.1.3.5, 3.1.3.99), no gene assigned.
- DIMP C10H12N4O7P + H2O → Deoxyinosine + Phosphate in the periplasm. 5'-nucleotidase (dIMP) (periplasm), no gene assigned.
- DUMP + H2O → Deoxyuridine + Phosphate in the periplasm. 5'-nucleotidase (dUMP) (EC 3.1.3.5, 3.1.3.89), no gene assigned.
- H2O + UMP → Phosphate + Uridine in the periplasm. 5'-nucleotidase (UMP) (EC 3.1.3.5), no gene assigned.
- DCMP + H2O → Deoxycytidine + Phosphate in the periplasm. 5'-nucleotidase (dCMP) (EC 3.1.3.5, 3.1.3.89), no gene assigned.
- CMP + H2O → Cytidine + Phosphate in the cytosol. 5'-nucleotidase (CMP) (EC 3.1.3.5, 3.1.3.91), no gene assigned.
- Cytidine + H2O + H+ → Ammonium + Uridine in the cytosol. Cytidine deaminase (EC 3.5.4.5), no gene assigned.
- Cytidine + GTP → CMP + GDP + H+ in the cytosol. Cytidine kinase (GTP) (EC 2.7.1.213, 2.7.1.48), no gene assigned.
- CMP + H2O → Cytidine + Phosphate in the periplasm. 5'-nucleotidase (CMP) (EC 3.1.3.5, 3.1.3.91), no gene assigned.
- DTMP + H2O → Phosphate + Thymidine in the periplasm. 5'-nucleotidase (dTMP) (EC 3.1.3.35, 3.1.3.5, 3.1.3.89), no gene assigned.
- DAMP + H2O → Deoxyadenosine + Phosphate in the periplasm. 5'-nucleotidase (dAMP) (EC 3.1.3.5, 3.1.3.89), no gene assigned.
- AMP + H2O → Adenosine + Phosphate in the cytosol. 5'-nucleotidase (AMP) (EC 3.1.3.5), no gene assigned.
- Adenosine + H2O + H+ → Inosine + Ammonium in the cytosol. Adenosine deaminase (EC 3.5.4.4), no gene assigned.
- Adenosine + ATP → ADP + AMP + H+ in the cytosol. Adenosine kinase (EC 2.7.1.20, 2.7.1.74), no gene assigned.
- AMP + H2O → Adenosine + Phosphate in the periplasm. 5'-nucleotidase (AMP) (EC 3.1.3.5), no gene assigned.
- DGMP + H2O → Deoxyguanosine + Phosphate in the periplasm. 5'-nucleotidase (dGMP) (EC 3.1.3.5, 3.1.3.89), no gene assigned.
- GMP + H2O → Guanosine + Phosphate in the periplasm. 5'-nucleotidase (GMP) (EC 3.1.3.5), no gene assigned.
- GTP + H2O → GDP + H+ + Phosphate in the cytosol. Nucleoside-triphosphatase (GTP) (EC 3.6.1.15, 3.6.1.5, 3.6.5.1), no gene assigned.
- GTP + H2O → GDP + H+ + Phosphate in the periplasm. Nucleoside-triphosphatase (GTP) (periplasm) (EC 3.6.1.15, 3.6.1.5, 3.6.5.1), no gene assigned.
- GTP + H2O → GMP + H+ + Diphosphate in the cytosol. Nucleoside triphosphate pyrophosphorylase (gtp) (EC 3.6.1.-, 3.6.1.8, 3.6.1.9), no gene assigned.
- ATP + H2O → AMP + H+ + Diphosphate in the cytosol. Nucleoside triphosphate pyrophosphorylase (atp) (EC 3.6.1.8, 3.6.1.9), no gene assigned.
- GTP + H2O → Guanosine + Inorganic triphosphate in the cytosol. Nucleoside triphosphate tripolyhydrolase, no gene assigned.
- ADP + Reduced thioredoxin → DADP + H2O + Oxidized thioredoxin in the cytosol. Ribonucleoside-diphosphate reductase (ADP) (EC 1.17.4.1), no gene assigned.
- ATP + DAMP ⇌ ADP + DADP in the cytosol. Deoxyadenylate kinase (EC 2.7.4.11, 2.7.4.13, 2.7.4.3), no gene assigned.
- ATP + DADP ⇌ ADP + DATP in the cytosol. Nucleoside-diphosphate kinase (ATP:dADP) (EC 2.7.4.6), no gene assigned.
- DATP + H2O + H+ → DITP(4-) + Ammonium in the cytosol. DATP amine hydrolysis (spontaneous), no gene assigned.
- DITP(4-) + H2O → DIDP; 2'-deoxyinosine-5'-diphosphate(3-) + H+ + Phosphate in the cytosol. Nucleoside-triphosphatase (dITP), no gene assigned.
- DITP(4-) + H2O → DIMP C10H12N4O7P + H+ + Diphosphate in the cytosol. Nucleoside triphosphate pyrophosphorylase (ditp) (EC 3.6.1.-, 3.6.1.66), no gene assigned.
- DIMP C10H12N4O7P + H2O → Deoxyinosine + Phosphate in the cytosol. 5'-nucleotidase (dIMP), no gene assigned.
- DATP + H2O → DAMP + H+ + Diphosphate in the cytosol. Nucleoside triphosphate pyrophosphorylase (datp) (EC 3.6.1.19, 3.6.1.9), no gene assigned.
- DAMP + H2O → Deoxyadenosine + Phosphate in the cytosol. 5'-nucleotidase (dAMP) (EC 3.1.3.5, 3.1.3.89), no gene assigned.
- Deoxyadenosine + H2O + H+ → Deoxyinosine + Ammonium in the cytosol. Deoxyadenosine deaminase (EC 3.5.4.4), no gene assigned.
- ADP + Glutaredoxin (reduced) → DADP + Glutaredoxin (oxidized) + H2O in the cytosol. Ribonucleoside-diphosphate reductase (ADP) (glutaredoxin), no gene assigned.
- GDP + Reduced thioredoxin → DGDP + H2O + Oxidized thioredoxin in the cytosol. Ribonucleoside-diphosphate reductase (GDP) (EC 1.17.4.1), no gene assigned.
- ATP + DGMP ⇌ ADP + DGDP in the cytosol. Deoxyguanylate kinase (dGMP:ATP) (EC 2.7.4.12, 2.7.4.13, 2.7.4.8), no gene assigned.
- ATP + DGDP ⇌ ADP + DGTP in the cytosol. Nucleoside-diphosphate kinase (ATP:dGDP) (EC 2.7.4.6), no gene assigned.
- DGTP + H2O → DGMP + H+ + Diphosphate in the cytosol. Nucleoside triphosphate pyrophosphorylase (dgtp) (EC 3.6.1.-, 3.6.1.19, 3.6.1.9), no gene assigned.
- DGMP + H2O → Deoxyguanosine + Phosphate in the cytosol. 5'-nucleotidase (dGMP) (EC 3.1.3.5, 3.1.3.89), no gene assigned.
- DGTP + H2O → Deoxyguanosine + Inorganic triphosphate in the cytosol. Nucleoside triphosphate tripolyhydrolase (EC 3.1.5.1), no gene assigned.
- GDP + Glutaredoxin (reduced) → DGDP + Glutaredoxin (oxidized) + H2O in the cytosol. Ribonucleoside-diphosphate reductase (GDP) (glutaredoxin), no gene assigned.
- Reduced thioredoxin + UDP → DUDP + H2O + Oxidized thioredoxin in the cytosol. Ribonucleoside-diphosphate reductase (UDP) (EC 1.17.4.1), no gene assigned.
- Glutaredoxin (reduced) + UDP → DUDP + Glutaredoxin (oxidized) + H2O in the cytosol. Ribonucleoside-diphosphate reductase (UDP) (glutaredoxin), no gene assigned.
- ATP + Flavodoxin (reduced) - obsolete → DATP + Flavodoxin (oxidized) - obsolete + H2O in the cytosol. Ribonucleoside-triphosphate reductase (ATP) (flavodoxin), no gene assigned.
- Flavodoxin (reduced) - obsolete + GTP → DGTP + Flavodoxin (oxidized) - obsolete + H2O in the cytosol. Ribonucleoside-triphosphate reductase (GTP) (flavodoxin), no gene assigned.

Subsystem: Nucleotide Salvage Pathway